A KEGG organism pathway
Organism: Brachybacterium saurashtrense (Prokaryotes > Bacteria > Actinomycetota > Brachybacterium)
Derived from the reference map by orthology, which does not show that the pathway is active here.

[Reaction sequence 1]
(1) Pyruvate => (S)-2-Acetolactate. (S)-2-Acetolactate + CO2 <=> 2 Pyruvate (R00226, EC 2.2.1.6). Catalysed by acetolactate synthase I/II/III large subunit: DWV08_06835, DWV08_08115; acetolactate synthase I/III small subunit: DWV08_06830.
(2) (S)-2-Acetolactate <=> 3-Hydroxy-3-methyl-2-oxobutanoic acid (R05071, EC 1.1.1.86). Catalysed by ketol-acid reductoisomerase: DWV08_06825.
(3) 3-Hydroxy-3-methyl-2-oxobutanoic acid => (R)-2,3-Dihydroxy-3-methylbutanoate. (R)-2,3-Dihydroxy-3-methylbutanoate + NADP+ <=> 3-Hydroxy-3-methyl-2-oxobutanoic acid + NADPH + H+ (R04440, EC 1.1.1.86). Catalysed by ketol-acid reductoisomerase: DWV08_06825.
  Alternative to steps 2-3: (S)-2-Acetolactate => (R)-2,3-Dihydroxy-3-methylbutanoate. (R)-2,3-Dihydroxy-3-methylbutanoate + NADP+ <=> (S)-2-Acetolactate + NADPH + H+ (R04439, EC 1.1.1.86). Catalysed by ketol-acid reductoisomerase: DWV08_06825.
(4) (R)-2,3-Dihydroxy-3-methylbutanoate => 3-Methyl-2-oxobutanoic acid. (R)-2,3-Dihydroxy-3-methylbutanoate <=> 3-Methyl-2-oxobutanoic acid + H2O (R04441, EC 4.2.1.9). Catalysed by dihydroxy-acid dehydratase: ilvD (DWV08_03250), DWV08_06855.
(5) 3-Methyl-2-oxobutanoic acid <=> L-Valine. L-Valine + 2-Oxoglutarate <=> 3-Methyl-2-oxobutanoic acid + L-Glutamate (R01214, EC 2.6.1.42). Catalysed by branched-chain amino acid aminotransferase: DWV08_06810.
(6) New starting compound: 2-Oxobutanoate => (S)-2-Aceto-2-hydroxybutanoate. Pyruvate + 2-Oxobutanoate <=> (S)-2-Aceto-2-hydroxybutanoate + CO2 (R08648, EC 2.2.1.6). Catalysed by acetolactate synthase I/II/III large subunit: DWV08_06835, DWV08_08115; acetolactate synthase I/III small subunit: DWV08_06830.
(7) (S)-2-Aceto-2-hydroxybutanoate <=> (R)-3-Hydroxy-3-methyl-2-oxopentanoate (R05069, EC 1.1.1.86). Catalysed by ketol-acid reductoisomerase: DWV08_06825.
(8) (R)-3-Hydroxy-3-methyl-2-oxopentanoate => (R)-2,3-Dihydroxy-3-methylpentanoate. (R)-2,3-Dihydroxy-3-methylpentanoate + NADP+ <=> (R)-3-Hydroxy-3-methyl-2-oxopentanoate + NADPH + H+ (R05068, EC 1.1.1.86). Catalysed by ketol-acid reductoisomerase: DWV08_06825.
(9) (R)-2,3-Dihydroxy-3-methylpentanoate => (S)-3-Methyl-2-oxopentanoic acid. (R)-2,3-Dihydroxy-3-methylpentanoate <=> (S)-3-Methyl-2-oxopentanoic acid + H2O (R05070, EC 4.2.1.9). Catalysed by dihydroxy-acid dehydratase: ilvD, DWV08_06855.
(10) (S)-3-Methyl-2-oxopentanoic acid <=> L-Isoleucine. L-Isoleucine + 2-Oxoglutarate <=> (S)-3-Methyl-2-oxopentanoic acid + L-Glutamate (R02199, EC 2.6.1.42). Catalysed by branched-chain amino acid aminotransferase: DWV08_06810.

[Reaction sequence 2]
(1) Oxaloacetate + Acetyl-CoA => Citrate. Citrate + CoA <=> Acetyl-CoA + H2O + Oxaloacetate (R00351, EC 2.3.3.1, 2.3.3.5). Catalysed by citrate synthase: DWV08_02850; 2-methylcitrate synthase: DWV08_03255.
(2) Citrate => Isocitrate. Citrate <=> cis-Aconitate + H2O (R01325, EC 4.2.1.3). Catalysed by aconitate hydratase: DWV08_00250, acnA (DWV08_04755). Then: Isocitrate <=> cis-Aconitate + H2O (R01900, EC 4.2.1.3). Catalysed by aconitate hydratase: DWV08_00250, acnA. Alternatively: Citrate <=> Isocitrate (R01324, EC 4.2.1.3). Catalysed by aconitate hydratase: DWV08_00250, acnA.
(3) Isocitrate => 2-Oxoglutarate. Isocitrate + NADP+ <=> Oxalosuccinate + NADPH + H+ (R01899, EC 1.1.1.42). Catalysed by isocitrate dehydrogenase: DWV08_08450. Then: Oxalosuccinate <=> 2-Oxoglutarate + CO2 (R00268, EC 1.1.1.42). Catalysed by isocitrate dehydrogenase: DWV08_08450. Alternatively: Isocitrate + NADP+ <=> 2-Oxoglutarate + CO2 + NADPH + H+ (R00267, EC 1.1.1.42). Catalysed by isocitrate dehydrogenase: DWV08_08450.

[Reaction sequence 3]
(1) L-Glutamate => N-Acetyl-L-glutamate. Acetyl-CoA + L-Glutamate <=> CoA + N-Acetyl-L-glutamate (R00259, EC 2.3.1.1). Catalysed by amino-acid N-acetyltransferase: DWV08_03765; glutamate N-acetyltransferase / amino-acid N-acetyltransferase: DWV08_08295; N-acetylglutamate synthase: DWV08_06875.
(2) N-Acetyl-L-glutamate => N-Acetyl-L-glutamate 5-phosphate. ATP + N-Acetyl-L-glutamate <=> ADP + N-Acetyl-L-glutamate 5-phosphate (R02649, EC 2.7.2.8). Catalysed by acetylglutamate kinase: argB (DWV08_08290).
(3) N-Acetyl-L-glutamate 5-phosphate => N-Acetyl-L-glutamate 5-semialdehyde. N-Acetyl-L-glutamate 5-semialdehyde + Orthophosphate + NADP+ <=> N-Acetyl-L-glutamate 5-phosphate + NADPH + H+ (R03443, EC 1.2.1.38). Catalysed by N-acetyl-gamma-glutamyl-phosphate reductase: DWV08_08300.
(4) N-Acetyl-L-glutamate 5-semialdehyde => N-Acetylornithine. N-Acetylornithine + 2-Oxoglutarate <=> N-Acetyl-L-glutamate 5-semialdehyde + L-Glutamate (R02283, EC 2.6.1.11). Catalysed by acetylornithine/N-succinyldiaminopimelate aminotransferase: DWV08_08285.
(5) N-Acetylornithine => L-Ornithine. N-Acetylornithine + L-Glutamate <=> L-Ornithine + N-Acetyl-L-glutamate (R02282, EC 2.3.1.35). Catalysed by glutamate N-acetyltransferase / amino-acid N-acetyltransferase: DWV08_08295.

[Reaction sequence 4]
(1) 3-Methyl-2-oxobutanoic acid + Acetyl-CoA => alpha-Isopropylmalate. alpha-Isopropylmalate + CoA <=> Acetyl-CoA + 3-Methyl-2-oxobutanoic acid + H2O (R01213, EC 2.3.3.13). Catalysed by 2-isopropylmalate synthase: leuA (DWV08_05980), DWV08_06805.
(2) alpha-Isopropylmalate => (2R,3S)-3-Isopropylmalate. alpha-Isopropylmalate <=> 2-Isopropylmaleate + H2O (R03968, EC 4.2.1.33). Catalysed by 3-isopropylmalate/(R)-2-methylmalate dehydratase large subunit: leuC (DWV08_06700); 3-isopropylmalate/(R)-2-methylmalate dehydratase small subunit: leuD (DWV08_06695). Then: (2R,3S)-3-Isopropylmalate <=> 2-Isopropylmaleate + H2O (R04001, EC 4.2.1.33). Catalysed by 3-isopropylmalate/(R)-2-methylmalate dehydratase large subunit: leuC; 3-isopropylmalate/(R)-2-methylmalate dehydratase small subunit: leuD.
(3) (2R,3S)-3-Isopropylmalate => 4-Methyl-2-oxopentanoate. (2R,3S)-3-Isopropylmalate + NAD+ <=> (2S)-2-Isopropyl-3-oxosuccinate + NADH + H+ (R04426, EC 1.1.1.85). Catalysed by 3-isopropylmalate dehydrogenase: DWV08_06815. Then: 4-Methyl-2-oxopentanoate + CO2 <=> (2S)-2-Isopropyl-3-oxosuccinate (R01652). Non-enzymatic.

[Reaction sequence 5]
(1) L-Aspartate => 4-Phospho-L-aspartate. ATP + L-Aspartate <=> ADP + 4-Phospho-L-aspartate (R00480, EC 2.7.2.4). Catalysed by aspartate kinase: DWV08_11825.
(2) 4-Phospho-L-aspartate => L-Aspartate 4-semialdehyde. L-Aspartate 4-semialdehyde + Orthophosphate + NADP+ <=> 4-Phospho-L-aspartate + NADPH + H+ (R02291, EC 1.2.1.11). Catalysed by aspartate-semialdehyde dehydrogenase: DWV08_11820.
(3) L-Aspartate 4-semialdehyde => L-2,4-Diaminobutanoate. L-Glutamate + L-Aspartate 4-semialdehyde <=> 2-Oxoglutarate + L-2,4-Diaminobutanoate (R06977, EC 2.6.1.76). Catalysed by diaminobutyrate-2-oxoglutarate transaminase: DWV08_05215, ectB (DWV08_09935).
(4) L-2,4-Diaminobutanoate => N(gamma)-Acetyldiaminobutyrate. L-2,4-Diaminobutanoate + Acetyl-CoA <=> N(gamma)-Acetyldiaminobutyrate + CoA (R06978, EC 2.3.1.178). Catalysed by L-2,4-diaminobutyric acid acetyltransferase: ectA (DWV08_09930).
(5) N(gamma)-Acetyldiaminobutyrate => Ectoine. N(gamma)-Acetyldiaminobutyrate <=> H2O + Ectoine (R06979, EC 4.2.1.108). Catalysed by L-ectoine synthase: DWV08_09940.

[Reaction sequence 6 (genes listed for only part of it)]
(1) Pyruvate => (R)-2-Methylmalate. Reaction R07399. No gene is listed for this step.
(2) (R)-2-Methylmalate => 2-Methylmaleate. (R)-2-Methylmalate <=> 2-Methylmaleate + H2O (R03896, EC 4.2.1.35). Catalysed by 3-isopropylmalate/(R)-2-methylmalate dehydratase large subunit: leuC; 3-isopropylmalate/(R)-2-methylmalate dehydratase small subunit: leuD.
(3) 2-Methylmaleate => D-erythro-3-Methylmalate. 2-Methylmaleate + H2O <=> D-erythro-3-Methylmalate (R03898, EC 4.2.1.35). Catalysed by 3-isopropylmalate/(R)-2-methylmalate dehydratase large subunit: leuC; 3-isopropylmalate/(R)-2-methylmalate dehydratase small subunit: leuD.
(4) D-erythro-3-Methylmalate => 2-Oxobutanoate. 2-Oxobutanoate + CO2 + NADH + H+ <=> D-erythro-3-Methylmalate + NAD+ (R00994, EC 1.1.1.85). Catalysed by 3-isopropylmalate dehydrogenase: DWV08_06815.

[Further reactions]
  2-Oxoglutarate <=> L-Glutamate. L-Alanine + 2-Oxoglutarate <=> Pyruvate + L-Glutamate (R00258, EC 2.6.1.2). Catalysed by alanine-synthesizing transaminase: DWV08_01050.
  Links 2-Oxoglutarate + L-Phenylalanine and L-Glutamate + Phenylpyruvate. L-Phenylalanine + 2-Oxoglutarate <=> Phenylpyruvate + L-Glutamate (R00694, EC 2.6.1.1). Catalysed by aspartate aminotransferase: DWV08_09500.
  Links 2-Oxoglutarate + L-Tyrosine and L-Glutamate + 3-(4-Hydroxyphenyl)pyruvate. L-Tyrosine + 2-Oxoglutarate <=> 3-(4-Hydroxyphenyl)pyruvate + L-Glutamate (R00734, EC 2.6.1.1). Catalysed by aspartate aminotransferase: DWV08_09500.
  2-Oxoglutarate => Succinyl-CoA. 2-Oxoglutarate + CoA + NAD+ <=> Succinyl-CoA + CO2 + NADH + H+ (R08549, EC 1.2.1.105). Catalysed by dihydrolipoyl dehydrogenase: lpdA (DWV08_05705); multifunctional 2-oxoglutarate metabolism enzyme: DWV08_07150.
  2-Oxoadipate => Glutaryl-CoA. 2-Oxoadipate + CoA + NAD+ <=> Glutaryl-CoA + CO2 + NADH + H+ (R01933, EC 1.2.1.-). Catalysed by dihydrolipoyl dehydrogenase: lpdA.
  2-Oxoadipate <=> L-2-Aminoadipate. L-2-Aminoadipate + 2-Oxoglutarate <=> 2-Oxoadipate + L-Glutamate (R01939, EC 2.6.1.39). Catalysed by 2-aminoadipate transaminase: DWV08_01195, DWV08_01995.
  Pyruvate => Acetyl-CoA. Pyruvate + CoA + NAD+ <=> Acetyl-CoA + CO2 + NADH + H+ (R00209, EC 1.2.1.104). Catalysed by pyruvate dehydrogenase E1 component: aceE (DWV08_05830); dihydrolipoyl dehydrogenase: lpdA; pyruvate dehydrogenase E2 component (dihydrolipoyllysine-residue acetyltransferase): sucB (DWV08_05710).
  3-Methyl-2-oxobutanoic acid => 2-Methylpropanoyl-CoA. 3-Methyl-2-oxobutanoic acid + CoA + NAD+ <=> 2-Methylpropanoyl-CoA + CO2 + NADH + H+ (R01210, EC 1.2.1.25). Catalysed by 2-oxoisovalerate dehydrogenase E1 component subunit alpha: DWV08_10495, DWV08_14345; 2-oxoisovalerate dehydrogenase E1 component subunit beta: DWV08_10490, DWV08_14350; dihydrolipoyl dehydrogenase: lpdA; 2-oxoisovalerate dehydrogenase E2 component (dihydrolipoyl transacylase): DWV08_10485, DWV08_14355.
  2-Oxobutanoate <=> (S)-2-Aminobutanoate. (S)-2-Aminobutanoate + 2-Oxoglutarate <=> 2-Oxobutanoate + L-Glutamate (R10991, EC 2.6.1.42). Catalysed by branched-chain amino acid aminotransferase: DWV08_06810.
  (S)-3-Methyl-2-oxopentanoic acid => (S)-2-Methylbutanoyl-CoA. (S)-3-Methyl-2-oxopentanoic acid + CoA + NAD+ <=> (S)-2-Methylbutanoyl-CoA + CO2 + NADH + H+ (R03171, EC 1.2.1.25). Catalysed by 2-oxoisovalerate dehydrogenase E1 component subunit alpha: DWV08_10495, DWV08_14345; 2-oxoisovalerate dehydrogenase E1 component subunit beta: DWV08_10490, DWV08_14350; dihydrolipoyl dehydrogenase: lpdA; 2-oxoisovalerate dehydrogenase E2 component (dihydrolipoyl transacylase): DWV08_10485, DWV08_14355.
  Oxaloacetate <=> L-Aspartate. L-Aspartate + 2-Oxoglutarate <=> Oxaloacetate + L-Glutamate (R00355, EC 2.6.1.1). Catalysed by aspartate aminotransferase: DWV08_09500.
  alpha-Isopropylmalate => (2R,3S)-3-Isopropylmalate. (2R,3S)-3-Isopropylmalate <=> alpha-Isopropylmalate (R10170, EC 4.2.1.33). Catalysed by 3-isopropylmalate/(R)-2-methylmalate dehydratase large subunit: leuC; 3-isopropylmalate/(R)-2-methylmalate dehydratase small subunit: leuD.
  (2R,3S)-3-Isopropylmalate => 4-Methyl-2-oxopentanoate. (2R,3S)-3-Isopropylmalate + NAD+ <=> 4-Methyl-2-oxopentanoate + CO2 + NADH + H+ (R10052, EC 1.1.1.85). Catalysed by 3-isopropylmalate dehydrogenase: DWV08_06815.
  4-Methyl-2-oxopentanoate <=> L-Leucine. L-Leucine + 2-Oxoglutarate <=> 4-Methyl-2-oxopentanoate + L-Glutamate (R01090, EC 2.6.1.42). Catalysed by branched-chain amino acid aminotransferase: DWV08_06810.
  4-Methyl-2-oxopentanoate => 3-Methylbutanoyl-CoA. 4-Methyl-2-oxopentanoate + CoA + NAD+ <=> 3-Methylbutanoyl-CoA + CO2 + NADH + H+ (R01651, EC 1.2.1.25). Catalysed by 2-oxoisovalerate dehydrogenase E1 component subunit alpha: DWV08_10495, DWV08_14345; 2-oxoisovalerate dehydrogenase E1 component subunit beta: DWV08_10490, DWV08_14350; dihydrolipoyl dehydrogenase: lpdA; 2-oxoisovalerate dehydrogenase E2 component (dihydrolipoyl transacylase): DWV08_10485, DWV08_14355.
  L-Alanine <=> Pyruvate. L-Alanine + Glyoxylate <=> Pyruvate + Glycine (R00369, EC 2.6.1.-). Catalysed by 2-aminoadipate transaminase: DWV08_01195, DWV08_01995.
  2-(2'-Methylthio)ethylmalic acid <=> 3-(2'-Methylthio)ethylmalic acid (R08620, EC 4.2.1.170). Catalysed by 3-isopropylmalate/(R)-2-methylmalate dehydratase large subunit: leuC.
  Links 2-Oxo-5-methylthiopentanoic acid and Homomethionine. 2-Oxo-5-methylthiopentanoic acid + L-Amino acid <=> Homomethionine + 2-Oxo acid (R08622, EC 2.6.1.-). Catalysed by branched-chain amino acid aminotransferase: DWV08_06810.
  2-(3'-Methylthio)propylmalic acid <=> 3-(3'-Methylthio)propylmalic acid (R08624, EC 4.2.1.170). Catalysed by 3-isopropylmalate/(R)-2-methylmalate dehydratase large subunit: leuC.
  Links 2-Oxo-6-methylthiohexanoic acid and Dihomomethionine. 2-Oxo-6-methylthiohexanoic acid + L-Amino acid <=> Dihomomethionine + 2-Oxo acid (R08626, EC 2.6.1.-). Catalysed by branched-chain amino acid aminotransferase: DWV08_06810.
  2-(4'-Methylthio)butylmalic acid <=> 3-(4'-Methylthio)butylmalic acid (R08628, EC 4.2.1.170). Catalysed by 3-isopropylmalate/(R)-2-methylmalate dehydratase large subunit: leuC.
  2-(5'-Methylthio)pentylmalic acid <=> 3-(5'-Methylthio)pentylmalic acid (R08634, EC 4.2.1.170). Catalysed by 3-isopropylmalate/(R)-2-methylmalate dehydratase large subunit: leuC.
  2-(6'-Methylthio)hexylmalic acid <=> 3-(6'-Methylthio)hexylmalic acid (R08641, EC 4.2.1.170). Catalysed by 3-isopropylmalate/(R)-2-methylmalate dehydratase large subunit: leuC.
  2-(7'-Methylthio)heptylmalic acid <=> 3-(7'-Methylthio)heptylmalic acid (R08645, EC 4.2.1.170). Catalysed by 3-isopropylmalate/(R)-2-methylmalate dehydratase large subunit: leuC.

This pathway is 2-Oxocarboxylic acid metabolism - Brachybacterium saurashtrense.
KEGG pathway bsau01210
Class: Pathway map

[Modules complete in this genome]
  Valine/isoleucine biosynthesis, pyruvate => valine / 2-oxobutanoate => isoleucine (M00019)
  Ornithine biosynthesis, glutamate => ornithine (M00028)
  Ectoine biosynthesis, aspartate => ectoine (M00033)
  Citrate cycle, first carbon oxidation, oxaloacetate => 2-oxoglutarate (M00010)
  Citrate cycle, second carbon oxidation, 2-oxoglutarate => oxaloacetate (M00011)
  Leucine biosynthesis, 2-oxoisovalerate => 2-oxoisocaproate (M00432)
  Pyruvate oxidation, pyruvate => acetyl-CoA (M00307)
